Reactions with no subsystem in Anaerobiospirillum succiniciproducens DSM 6400
Subsystem of EMBL GEMs Anaerobiospirillum succiniciproducens DSM 6400, a genome-scale metabolic model of Anaerobiospirillum succiniciproducens DSM 6400. It holds 6 reactions and 4 genes.

- (S)-2-Acetolactate + H+ + NADPH => (R)-2,3-Dihydroxy-3-methylbutanoate + NADP+ in the cytosol. Acetohydroxy acid isomeroreductase (EC 1.1.1.86), encoded by ilvC [WP_027939042_1].
- D-Glucose 6-phosphate + H2O => D-Glucose + Phosphate in the cytosol. PPGKr (EC 3.1.3.9), encoded by ppgK [WP_027939598_1].
- H2O + Phosphonate => H2 + Phosphate in the periplasm. Phosphonate hydrogenase (periplasm), encoded by phoA [WP_027938772_1].
- 2 Reduced glutathione + S-Sulfo-L-cysteine <=> L-Cysteine + Oxidized glutathione + H+ + Sulfite in the cytosol. SCYSSL, no gene assigned.
- 0.000215957 10-Formyltetrahydrofolate + 0.497466 L-Alanine + 0.000215957 S-Adenosyl-L-methionine + 0.286451 L-Arginine + 0.233442 L-Asparagine + 0.233442 L-Aspartate + 52.4155 ATP + 0.00504062 Calcium + 0.00504062 Chloride + 0.000557809 CoA + 9.68419e-05 Co2+ + 0.129292 CTP + 0.000686609 Cu2+ + 0.0886878 L-Cysteine + 0.0253397 DATP + 0.0261638 DCTP + 0.0261638 DGTP + 0.0253397 DTTP + 0.000215957 FAD + 0.00650293 Fe2+ + 0.00756142 Fe3+ + 0.254849 L-Glutamine + 0.254849 L-Glutamate + 0.59329 Glycine + 0.208303 GTP + 47.0666 H2O + 0.0917461 L-Histidine + 0.281354 L-Isoleucine + 0.189029 Potassium + 0.436303 L-Leucine + 0.332324 L-Lysine + 0.148832 L-Methionine + 0.00840103 Magnesium + 0.000215957 5,10-Methylenetetrahydrofolate + 0.000669178 Mn2+ + 9.68419e-05 Menaquinol 8 + 0.00177318 NAD+ + 0.000432883 NADP+ + 0.179414 L-Phenylalanine + 0.214074 L-Proline + 0.000215957 Pyridoxal 5'-phosphate + 0.000215957 Riboflavin + 0.208977 L-Serine + 0.004201 Sulfate + 0.000215957 5,6,7,8-Tetrahydrofolate + 0.000215957 Thiamine diphosphate + 0.245675 L-Threonine + 0.0550478 L-Tryptophan + 0.133541 L-Tyrosine + 0.0968419 Undecaprenyl-diphospho-N-acetylmuramoyl-(N-acetylglucosamine)-L-ala-D-glu-meso-2,6-diaminopimeloyl-D-ala-D-ala + 0.139553 UTP + 0.409798 L-Valine + 0.000330231 Zinc => 52.2462 ADP + 52.2462 H+ + 52.242 Phosphate + 0.749462 Diphosphate in the cytosol. Biomass reaction, no gene assigned.
- L-Glutamate + N-Succinyl-2-L-amino-6-oxoheptanedioate => 2-Oxoglutarate + N-Succinyl-LL-2,6-diaminoheptanedioate in the cytosol. Succinyldiaminopimelate transaminase (EC 2.6.1.17), encoded by H524_RS0100275 [WP_027938793_1].

Genes: ilvC, ppgK, phoA, H524_RS0100275